Cardiolipin Biosynthesis CL(8:0/14:0/18:2(9Z,11Z)/20:0) (SMP0674324)

Organism: Rattus norvegicus
Category: Metabolite Pathway / Metabolic
Propagated by homology from SMP0230247

Description:
Cardiolipin (CL) is an important component of the inner mitochondrial membrane where it constitutes about 20% of the total lipid composition. It is essential for the optimal function of numerous enzymes that are involved in mitochondrial energy metabolism (Wikipedia). Cardiolipin biosynthesis occurs mainly in the mitochondria, but there also exists an alternative synthesis route for CDP-diacylglycerol that takes place in the endoplasmic reticulum. This second route may supplement this pathway. All membrane-localized enzymes are coloured dark green in the image. First, dihydroxyacetone phosphate (or glycerone phosphate) from glycolysis is used by the cytosolic enzyme glycerol-3-phosphate dehydrogenase [NAD(+)] to synthesize sn-glycerol 3-phosphate. Second, the mitochondrial outer membrane enzyme glycerol-3-phosphate acyltransferase esterifies an acyl-group to the sn-1 position of sn-glycerol 3-phosphate to form 1-acyl-sn-glycerol 3-phosphate (lysophosphatidic acid or LPA). Third, the enzyme 1-acyl-sn-glycerol-3-phosphate acyltransferase converts LPA into phosphatidic acid (PA or 1,2-diacyl-sn-glycerol 3-phosphate) by esterifying an acyl-group to the sn-2 position of the glycerol backbone. PA is then transferred to the inner mitochondrial membrane to continue cardiolipin synthesis. Fourth, magnesium-dependent phosphatidate cytidylyltransferase catalyzes the conversion of PA into CDP-diacylglycerol. Fifth, CDP-diacylglycerol--glycerol-3-phosphate 3-phosphatidyltransferase synthesizes phosphatidylglycerophosphate (PGP). Sixth, phosphatidylglycerophosphatase and protein-tyrosine phosphatase dephosphorylates PGP to form phosphatidylglycerol (PG). Last, cardiolipin synthase catalyzes the synthesis of cardiolipin by transferring a phosphatidyl group from a second CDP-diacylglycerol to PG. It requires a divalent metal cation cofactor.

References:
PMID 15057822, PMID 22673903, PMID 15489334, PMID 15632090